Lactobacillus salivarius strain NCIMB8817 (Tjmoutinho/Lactobacillus): Peptidoglycan biosynthesis
Organism: Ligilactobacillus salivarius
7 reactions and 4 genes.
The model file names no subsystems; reactions are grouped by the subsystem or pathway that their identifiers have in BiGG, VMH, KEGG or MetaCyc, so a group may be only a fragment of its pathway.

- ATP + L-Lysine + UDP-N-acetylmuramoyl-L-alanyl-D-glutamate <=> ADP + Phosphate + H+ + UDP-N-acetylmuramoyl-L-alanyl-D-glutamyl-L-lysine in the cytosol. UDP-N-acetylmuramoyl-L-alanyl-D-glutamate:L-lysine gamma-ligase (ADP-forming) (EC 6.3.2.7), encoded by 1624__SBML_DOTISBML_DOT__peg_._1129.
- H2O + Bactoprenyl diphosphate => Phosphate + 2 H+ + Undecaprenylphosphate in the cytosol. Undecaprenyl-diphosphate phosphohydrolase (EC 3.6.1.27), no gene assigned.
- Undecaprenylphosphate + UDPMurAc(oyl-L-Ala-D-gamma-Glu-L-Lys-D-Ala-D-Ala) <=> UMP + MurAc(oyl-L-Ala-D-gamma-Glu-L-Lys-D-Ala-D-Ala)-diphospho- undecaprenol in the cytosol. UDPMurAc(oyl-L-Ala-D-gamma-Glu-L-Lys-D-Ala-D-Ala):undecaprenyl-phosphate phospho-N-acetylmuramoyl-pentapeptide-transferase (EC 2.7.8.13), encoded by 1624__SBML_DOTISBML_DOT__peg_._1561.
- Undecaprenylphosphate + UDP-N-acetylmuramoyl-L-alanyl-D-glutamyl-6-carboxy-L-lysyl-D-alanyl- D-alanine <=> UMP + Undecaprenyl-diphospho-N-acetylmuramoyl-L-alanyl-D-glutamyl-meso-2-6-diaminopimeloyl-D-alanyl-D-alanine in the cytosol. UDP-N-acetylmuramoyl-L-alanyl-gamma-D-glutamyl-meso-2,6-diaminopimeloyl-D-alanyl-D-alanine:undecaprenyl-phosphate phospho-N-acetylmuramoyl-pentapeptide-transferase (EC 2.7.8.13), encoded by 1624__SBML_DOTISBML_DOT__peg_._1561.
- UDP-N-acetylglucosamine + Undecaprenyl-diphospho-N-acetylmuramoyl-L-alanyl-D-glutamyl-meso-2-6-diaminopimeloyl-D-alanyl-D-alanine <=> UDP + Undecaprenyl-diphospho-N-acetylmuramoyl--N-acetylglucosamine-L-ala-D-glu-meso-2-6-diaminopimeloyl-D-ala-D-ala in the cytosol. UDP-N-acetyl-D-glucosamine:undecaprenyl-diphospho-N-acetylmuramoyl-L-alanyl-gamma-D-glutamyl-meso-2,6-diaminopimeloyl-D-alanyl-D-alanine 4-beta-N-acetylglucosaminlytransferase (EC 2.4.1.227), encoded by 1624__SBML_DOTISBML_DOT__peg_._1559.
- UDP-N-acetylglucosamine + MurAc(oyl-L-Ala-D-gamma-Glu-L-Lys-D-Ala-D-Ala)-diphospho- undecaprenol <=> UDP + Undecaprenyl-diphospho-N-acetylmuramoyl-(N-acetylglucosamine)-L-alanyl-gamma-D-glutamyl-L-lysyl-D-alanyl-D-alanine in the cytosol. UDP-N-acetyl-D-glucosamine:N-acetyl-alpha-D-muramyl(oyl-L-Ala-gamma-D-Glu-L-Lys-D-Ala-D-Ala)-diphosphoundecaprenol 4-beta-N-acetylglucosaminlytransferase (EC 2.4.1.227), encoded by 1624__SBML_DOTISBML_DOT__peg_._1559.
- ATP + NH3 + Undecaprenyl-diphospho-N-acetylmuramoyl-(N-acetylglucosamine)-L-alanyl-gamma-D-glutamyl-L-lysyl-D-alanyl-D-alanine => ADP + Phosphate + H+ + Undecaprenyl-diphospho-N-acetylmuramoyl-(N-acetylglucosamine)-L-alanyl-D-isoglutaminyl-L-lysyl-D-alanyl-D-alanine in the cytosol. Undecaprenyl-diphospho-N-acetylmuramoyl-(N-acetylglucosamine)-L-alanyl-gamma-D-glutamyl-L-lysyl-D-alanyl-D-alanine:ammonia ligase (ADP-forming) (EC 6.3.5.-), encoded by 1624__SBML_DOTISBML_DOT__peg_._1138.

Genes: 1624__SBML_DOTISBML_DOT__peg_._1559, 1624__SBML_DOTISBML_DOT__peg_._1561, 1624__SBML_DOTISBML_DOT__peg_._1129, 1624__SBML_DOTISBML_DOT__peg_._1138